Folate biosynthesis in Sulfurimonas autotrophica DSM 16294
Subsystem of KBase model GCF_000147355.1, a genome-scale metabolic model of Sulfurimonas autotrophica DSM 16294. It holds 15 reactions and 10 genes.
The model file names no subsystems; reactions are grouped by the subsystem or pathway that their identifiers have in BiGG, VMH, KEGG or MetaCyc, so a group may be only a fragment of its pathway.

- NADH + H+ + Dihydrobiopterin ⇌ NAD + Tetrahydrobiopterin in the cytosol. 5,6,7,8-tetrahydrobiopterin:NAD+ oxidoreductase (EC 1.5.1.34, 1.6.99.7), encoded by SAUT_RS05905 and SAUT_RS01240.
- NADPH + H+ + Dihydrobiopterin ⇌ NADP + Tetrahydrobiopterin in the cytosol. 5,6,7,8-tetrahydrobiopterin:NADP+ oxidoreductase (EC 1.5.1.34), encoded by SAUT_RS05905 and SAUT_RS01240.
- L-Glutamine + Chorismate ⇌ L-Glutamate + ADC in the cytosol. chorismate:L-glutamine aminotransferase (EC 2.6.1.85), encoded by SAUT_RS08005 or SAUT_RS08005 or SAUT_RS08395.
- ATP + L-Glutamate + Dihydropteroate → ADP + Phosphate + H+ + Dihydrofolate in the cytosol. 7,8-dihydropteroate:L-glutamate ligase (ADP-forming) (EC 6.3.2.12, 6.3.2.17), encoded by SAUT_RS02970.
- ATP + L-Glutamate + Tetrahydrofolate → ADP + Phosphate + H+ + THF-L-glutamate in the cytosol. Tetrahydrofolate:L-glutamate gamma-ligase (ADP-forming) (EC 6.3.2.17), encoded by SAUT_RS02970.
- ADC → Pyruvate + H+ + ABEE in the cytosol. 4-amino-4-deoxychorismate pyruvate-lyase (EC 4.1.3.38), encoded by SAUT_RS09005.
- ABEE + 2-Amino-4-hydroxy-6-hydroxymethyl-7-8-dihydropteridinediphosphate → PPi + H+ + Dihydropteroate in the cytosol. 2-amino-4-hydroxy-6-hydroxymethyl-7,8-dihydropteridine-diphosphate:4-aminobenzoate 2-amino-4-hydroxydihydropteridine-6-methenyltransferase (EC 2.5.1.15), encoded by SAUT_RS08600.
- ABEE + 6-hydroxymethyl dihydropterin ⇌ H2O + Dihydropteroate in the cytosol. 2-amino-4-hydroxy-6-hydroxymethyl-7,8-dihydropteridine:4-aminobenzoate 2-amino-4-hydroxydihydropteridine-6-methenyltransferase (EC 2.5.1.15), encoded by SAUT_RS08600.
- H2O + GTP → Formamidopyrimidine nucleoside triphosphate in the cytosol. GTP 8,9-hydrolase (EC 3.5.4.16), encoded by SAUT_RS10875.
- H2O + Formamidopyrimidine nucleoside triphosphate ⇌ Formate + H+ + 2,5-Diaminopyrimidine nucleoside triphosphate in the cytosol. formamidopyrimidine nucleoside triphosphate amidohydrolase (EC 3.5.4.16), encoded by SAUT_RS10875.
- 2,5-Diaminopyrimidine nucleoside triphosphate ⇌ 2,5-Diamino-6-(5'-triphosphoryl-3',4'-trihydroxy-2'-oxopentyl)- amino-4-oxopyrimidine in the cytosol. 2,5-Diaminopyrimidine nucleoside triphosphate mutase (EC 3.5.4.16), encoded by SAUT_RS10875.
- 2,5-Diamino-6-(5'-triphosphoryl-3',4'-trihydroxy-2'-oxopentyl)- amino-4-oxopyrimidine → H2O + 7,8-Dihydroneopterin 3'-triphosphate in the cytosol. 2-Amino-4-hydroxy-6-(erythro-1,2,3-trihydroxypropyl) dihydropteridine triphosphate hydrolase (EC 3.5.4.16), encoded by SAUT_RS10875.
- 3 H2O + 7,8-Dihydroneopterin 3'-triphosphate → 3 Phosphate + 3 H+ + Dihydroneopterin in the cytosol. 2-Amino-4-hydroxy-6-(erythro-1,2,3-trihydroxypropyl) dihydropteridine triphosphate phosphohydrolase (alkaline optimum) (EC 3.1.3.1), no gene assigned.
- Dihydroneopterin ⇌ Glycolaldehyde + 6-hydroxymethyl dihydropterin in the cytosol. 2-amino-4-hydroxy-6-(D-erythro-1,2,3-trihydroxypropyl)-7,8-dihydropteridine glycolaldehyde-lyase (EC 4.1.2.25), encoded by SAUT_RS03510.
- ATP + 6-hydroxymethyl dihydropterin ⇌ AMP + H+ + 2-Amino-4-hydroxy-6-hydroxymethyl-7-8-dihydropteridinediphosphate in the cytosol. ATP:2-amino-4-hydroxy-6-hydroxymethyl-7,8-dihydropteridine 6'-pyrophosphotransferase (EC 2.7.6.3), encoded by SAUT_RS03615.